Cardiolipin Biosynthesis CL(i-13:0/i-19:0/i-18:0/i-18:0) (SMP0059407, PW060346)

Organism: Homo sapiens
Category: Disease

Description
Cardiolipin (CL) is an important component of the inner mitochondrial membrane where it constitutes about 20% of the total lipid composition. It is essential for the optimal function of numerous enzymes that are involved in mitochondrial energy metabolism. (Wikipedia) Cardiolipin biosynthesis occurs mainly in the mitochondria, but there also exists an alternative synthesis route for CDP-diacylglycerol that takes place in the endoplasmic reticulum. This second route may supplement this pathway. All membrane-localized enzymes are coloured dark green in the image. First, dihydroxyacetone phosphate (or glycerone phosphate) from glycolysis is used by the cytosolic enzyme glycerol-3-phosphate dehydrogenase [NAD(+)] to synthesize sn-glycerol 3-phosphate. Second, the mitochondrial outer membrane enzyme glycerol-3-phosphate acyltransferase esterifies an acyl-group to the sn-1 position of sn-glycerol 3-phosphate to form 1-acyl-sn-glycerol 3-phosphate (lysophosphatidic acid or LPA). Third, the enzyme 1-acyl-sn-glycerol-3-phosphate acyltransferase converts LPA into phosphatidic acid (PA or 1,2-diacyl-sn-glycerol 3-phosphate) by esterifying an acyl-group to the sn-2 position of the glycerol backbone. PA is then transferred to the inner mitochondrial membrane to continue cardiolipin synthesis. Fourth, magnesium-dependent phosphatidate cytidylyltransferase catalyzes the conversion of PA into CDP-diacylglycerol. Fifth, CDP-diacylglycerol--glycerol-3-phosphate 3-phosphatidyltransferase synthesizes phosphatidylglycerophosphate (PGP). Sixth, phosphatidylglycerophosphatase and protein-tyrosine phosphatase dephosphorylates PGP to form phosphatidylglycerol (PG). Last, cardiolipin synthase catalyzes the synthesis of cardiolipin by transferring a phosphatidyl group from a second CDP-diacylglycerol to PG. It requires a divalent metal cation cofactor. Newly synthesized cardiolipins undergo remodeling, a process carried out by the enzyme tafazzin. A mutated tafazzin gene disrupts this post-synthetic remodeling and causes Barth syndrome (BTHS), an X-linked human disease (PMID: 16973164). BTHS patients seem to lack acyl specificity and consequently, many potential cardiolipin species can exist (PMID: 16226238).

Steps
1. NADH + Dihydroxyacetone phosphate + Hydrogen Ion => NAD + Glycerol 3-phosphate; catalyst: Glycerol-3-phosphate dehydrogenase [NAD(+)], cytoplasmic (GPD1)
2. Isotridecanoyl-CoA + Glycerol 3-phosphate => Coenzyme A + LPA(i-13:0/0:0); catalyst: Glycerol-3-phosphate acyltransferase 1, mitochondrial (GPAM)
3. LPA(i-13:0/0:0) + Isononadecanoyl-CoA => Coenzyme A + PA(i-13:0/i-19:0); catalyst: 1-acyl-sn-glycerol-3-phosphate acyltransferase epsilon (AGPAT5)
4. Cytidine triphosphate + PA(i-13:0/i-19:0) => CDP-DG(i-13:0/i-19:0) + Pyrophosphate; catalyst: Phosphatidate cytidylyltransferase 2 (CDS2); EC 2.7.7.41
5. CDP-DG(i-13:0/i-19:0) + Glycerol 3-phosphate => PGP(i-13:0/i-19:0) + Cytidine monophosphate; catalyst: CDP-diacylglycerol--glycerol-3-phosphate 3-phosphatidyltransferase, mitochondrial (PGS1); EC 2.7.8.5
6. PGP(i-13:0/i-19:0) + Water => PG(i-13:0/i-19:0) + Phosphate; catalyst: Phosphatidylglycerophosphatase and protein-tyrosine phosphatase 1 (PTPMT1)
7. PG(i-13:0/i-19:0) + CDP-DG(i-18:0/i-18:0) => Cytidine monophosphate + CL(i-13:0/i-19:0/i-18:0/i-18:0); catalyst: Cardiolipin synthase (CRLS1)

Linked pathways
Glycolysis via Dihydroxyacetone phosphate

Proteins
Phosphatidate cytidylyltransferase 2 (CDS2, O95674); Cardiolipin synthase (CRLS1, Q9UJA2); CDP-diacylglycerol--glycerol-3-phosphate 3-phosphatidyltransferase, mitochondrial (PGS1, Q32NB8); Glycerol-3-phosphate acyltransferase 1, mitochondrial (GPAM, Q9HCL2); Glycerol-3-phosphate dehydrogenase [NAD(+)], cytoplasmic (GPD1, P21695); Phosphatidylglycerophosphatase and protein-tyrosine phosphatase 1 (PTPMT1, Q8WUK0); 1-acyl-sn-glycerol-3-phosphate acyltransferase epsilon (AGPAT5, Q9NUQ2)

Metabolites
CDP-DG(i-13:0/i-19:0); CDP-DG(i-18:0/i-18:0); CL(i-13:0/i-19:0/i-18:0/i-18:0); Coenzyme A; Cytidine monophosphate; Cytidine triphosphate; Dihydroxyacetone phosphate; Glycerol 3-phosphate; Hydrogen Ion; Isononadecanoyl-CoA; Isotridecanoyl-CoA; LPA(i-13:0/0:0); NAD; NADH; PA(i-13:0/i-19:0); PG(i-13:0/i-19:0); PGP(i-13:0/i-19:0); Phosphate; Pyrophosphate; Water

References
PMID 16678169, PMID 21173190, PMID 22409430, PMID 18238778, PMID 16460752, PMID 24549054, PMID 7772607, PMID 14702039, PMID 17974005